One subsystem of Lactobacillus rhamnosus strain Lrh45 (Tjmoutinho/Lactobacillus), a genome-scale metabolic model of Lacticaseibacillus rhamnosus: 19 reactions and 35 genes.
The model file names no subsystems; reactions are grouped by the subsystem or pathway that their identifiers have in BiGG, VMH, KEGG or MetaCyc, so a group may be only a fragment of its pathway.

- NAD + beta-D-Glucose <-> NADH + H+ + Gluconolactone in the cytosol. beta-D-Glucose:NAD+ 1-oxoreductase (EC 1.1.1.118, 1.1.1.47), encoded by (47715_._174_._peg_._1463 or 47715_._174_._peg_._2036) or (47715_._174_._peg_._1463 or 47715_._174_._peg_._2036).
- NADP + beta-D-Glucose <-> NADPH + H+ + Gluconolactone in the cytosol. beta-D-Glucose:NADP+ 1-oxoreductase (EC 1.1.1.119, 1.1.1.47), encoded by (47715_._174_._peg_._1463 or 47715_._174_._peg_._2036) or (47715_._174_._peg_._1463 or 47715_._174_._peg_._2036).
- ATP + D-Ribose <-> ADP + H+ + ribose-5-phosphate in the cytosol. ATP:D-ribose 5-phosphotransferase (EC 2.7.1.15), encoded by 47715_._174_._peg_._1250 or 47715_._174_._peg_._3471.
- ATP + ribose-5-phosphate <-> AMP + H+ + PRPP in the cytosol. ATP:D-ribose-5-phosphate diphosphotransferase (EC 2.7.6.1), encoded by 47715_._174_._peg_._593 or 47715_._174_._peg_._827.
- Glyceraldehyde3-phosphate + Sedoheptulose7-phosphate <-> ribose-5-phosphate + D-Xylulose5-phosphate in the cytosol. Sedoheptulose-7-phosphate:D-glyceraldehyde-3-phosphate glycolaldehyde transferase (EC 2.2.1.1), encoded by (47715_._174_._peg_._2538 or 47715_._174_._peg_._969) or 47715_._174_._peg_._2539.
- Ribose 1-phosphate <-> ribose-5-phosphate in the cytosol. D-Ribose 1,5-phosphomutase (EC 5.4.2.2, 5.4.2.7), encoded by 47715_._174_._peg_._1569 or 47715_._174_._peg_._1080.
- D-Ribulose5-phosphate <-> D-Xylulose5-phosphate in the cytosol. D-Ribulose-5-phosphate 3-epimerase (EC 5.1.3.1), encoded by (47715_._174_._peg_._1351 or 47715_._174_._peg_._2458 or 47715_._174_._peg_._2459) or (47715_._174_._peg_._2569 or 47715_._174_._peg_._2577).
- Phosphate + D-Xylulose5-phosphate -> H2O + Glyceraldehyde3-phosphate + Acetylphosphate in the cytosol. D-Xylulose 5-phosphate D-glyceraldehyde-3-phosphate-lyase (adding phosphate; acetyl-phosphate-forming) (EC 4.1.2.22, 4.1.2.9), encoded by 47715_._174_._peg_._3603 or 47715_._174_._peg_._865.
- 2-Keto-3-deoxy-6-phosphogluconate <-> Pyruvate + Glyceraldehyde3-phosphate in the cytosol. 2-dehydro-3-deoxy-D-gluconate-6-phosphate D-glyceraldehyde-3-phosphate-lyase (EC 4.1.2.-, 4.1.2.14), encoded by (47715_._174_._peg_._184 or 47715_._174_._peg_._191) and 47715_._174_._peg_._191.
- Glyceraldehyde3-phosphate + Sedoheptulose7-phosphate <-> D-fructose-6-phosphate + D-Erythrose4-phosphate in the cytosol. sedoheptulose-7-phosphate:D-glyceraldehyde-3-phosphate glyceronetransferase (EC 2.2.1.2), encoded by 47715_._174_._peg_._1350 or 47715_._174_._peg_._2100 or 47715_._174_._peg_._2521.
- deoxyribose-5-phosphate <-> Acetaldehyde + Glyceraldehyde3-phosphate in the cytosol. 2-deoxy-D-ribose-5-phosphate acetaldehyde-lyase (D-glyceraldehyde-3-phosphate-forming) (EC 4.1.2.4), encoded by 47715_._174_._peg_._1570 or 47715_._174_._peg_._3430.
- ATP + 2-keto-3-deoxygluconate <-> ADP + H+ + 2-Keto-3-deoxy-6-phosphogluconate in the cytosol. ATP:2-dehydro-3-deoxy-D-gluconate 6-phosphotransferase (EC 2.7.1.178, 2.7.1.45), encoded by 47715_._174_._peg_._1763 or 47715_._174_._peg_._3531.
- ATP + Glycerate <-> ADP + H+ + 2-Phospho-D-glycerate in the cytosol. ATP:(R)-glycerate 2-phosphotransferase (EC 2.7.1.-, 2.7.1.165, 2.7.1.31), encoded by 47715_._174_._peg_._2760.
- deoxyribose-1-phosphate <-> deoxyribose-5-phosphate in the cytosol. 2-Deoxy-D-ribose 1-phosphate 1,5-phosphomutase (EC 5.4.2.7), encoded by 47715_._174_._peg_._1569.
- ADP + H+ + deoxyribose-5-phosphate <-> ATP + Thyminose in the cytosol. Deoxyribokinase (EC 2.7.1.15), encoded by 47715_._174_._peg_._1250 or 47715_._174_._peg_._3471.
- ATP + GLCN <-> ADP + H+ + 6-Phospho-D-gluconate in the cytosol. ATP:D-Gluconate 6-phosphotransferase (EC 2.7.1.12), encoded by 47715_._174_._peg_._3010 or 47715_._174_._peg_._3010.
- NADP + 6-Phospho-D-gluconate -> NADPH + CO2 + D-Ribulose5-phosphate in the cytosol. 6-Phospho-D-gluconate:NADP+ 2-oxidoreductase (decarboxylating) (EC 1.1.1.351, 1.1.1.44), encoded by 47715_._174_._peg_._1956 or 47715_._174_._peg_._2272 or 47715_._174_._peg_._3011.
- NADP + beta-D-Glucose 6-phosphate <-> NADPH + H+ + 6-phospho-D-glucono-1-5-lactone in the cytosol. beta-D-Glucose-6-phosphate:NADP+ 1-oxoreductase (EC 1.1.1.49), encoded by 47715_._174_._peg_._1468 or 47715_._174_._peg_._3222.
- H2O + 6-phospho-D-glucono-1-5-lactone -> H+ + 6-Phospho-D-gluconate in the cytosol. 6-Phospho-D-glucono-1,5-lactone lactonohydrolase (EC 3.1.1.31), encoded by 47715_._174_._peg_._2428.

Genes: 47715_._174_._peg_._1463, 47715_._174_._peg_._2036, 47715_._174_._peg_._184, 47715_._174_._peg_._191, 47715_._174_._peg_._1250, 47715_._174_._peg_._3471, 47715_._174_._peg_._1763, 47715_._174_._peg_._3531, 47715_._174_._peg_._1351, 47715_._174_._peg_._2458, 47715_._174_._peg_._2459, 47715_._174_._peg_._2569, 47715_._174_._peg_._2577, 47715_._174_._peg_._2760, 47715_._174_._peg_._2428, 47715_._174_._peg_._1350, 47715_._174_._peg_._2100, 47715_._174_._peg_._2521, 47715_._174_._peg_._1569, 47715_._174_._peg_._1570, 47715_._174_._peg_._3430, 47715_._174_._peg_._593, 47715_._174_._peg_._827, 47715_._174_._peg_._1956, 47715_._174_._peg_._2272, 47715_._174_._peg_._3011, 47715_._174_._peg_._3603, 47715_._174_._peg_._865, 47715_._174_._peg_._2538, 47715_._174_._peg_._969, 47715_._174_._peg_._2539, 47715_._174_._peg_._3010, 47715_._174_._peg_._1468, 47715_._174_._peg_._3222, 47715_._174_._peg_._1080

Subsystem: Pentose phosphate pathway